Valine, leucine and isoleucine degradation in Rickettsia rickettsii (strain Iowa)
Subsystem of Path2Models BMID000000141345, a genome-scale metabolic model of Rickettsia rickettsii (strain Iowa). It holds 12 reactions and 12 genes.
The model assigns no subsystems; reactions are grouped by the KEGG pathway of their KEGG reaction, so a group may be only a fragment of its pathway. Arrows are two-way because the pipeline did not curate directions.

- acetoacetate + succinyl-CoA(5-) <-> acetoacetyl-CoA(4-) + succinate(2-) in the intracellular. succinyl-CoA:acetoacetate CoA-transferase (EC 2.8.3.5), encoded by RrIowa_1076 or RrIowa_1077. KEGG R00410.
- H(+) + (S)-methylmalonyl-CoA(5-) + ADP + phosphate <-> ATP + bicarbonate + propionyl-CoA(4-) in the intracellular. Propanoyl-CoA:carbon-dioxide ligase (ADP-forming) (EC 6.4.1.3), encoded by RrIowa_1135 or RrIowa_1136. KEGG R01859.
- H2O + L-isoleucine zwitterion + dioxygen <-> NH4(+) + hydrogen peroxide + (S)-3-methyl-2-oxovalerate in the intracellular. L-Isoleucine:oxygen oxidoreductase (deaminating) (EC 1.4.3.2), encoded by RrIowa_0708. KEGG R02197.
- 2-oxoglutarate + L-isoleucine zwitterion <-> (S)-3-methyl-2-oxovalerate + L-glutamate in the intracellular. L-Isoleucine:2-oxoglutarate aminotransferase (EC 2.6.1.42, 2.6.1.67), encoded by RrIowa_0708. KEGG R02199.
- 2 H(+) + (S)-3-methyl-2-oxovalerate + Thiamine diphosphate <-> CO(2) + 2-Methyl-1-hydroxybutyl-TPP in the intracellular. R07603 (EC 1.2.4.4), encoded by RrIowa_0912 or RrIowa_1449. KEGG R07603.
- H(+) + [Dihydrolipoyllysine-residue (2-methylpropanoyl)transferase] S-(2-methylbutanoyl)dihydrolipoyllysine + Thiamine diphosphate <-> 2-Methyl-1-hydroxybutyl-TPP + Enzyme N6-(lipoyl)lysine in the intracellular. R07604 (EC 1.2.4.4), encoded by RrIowa_0912 or RrIowa_1449. KEGG R07604.
- H(+) + NADH(2-) + Enzyme N6-(lipoyl)lysine <-> dihydrolipoylprotein + NAD(+) in the intracellular. enzyme N6-(dihydrolipoyl)lysine:NAD+ oxidoreductase (EC 1.8.1.4), encoded by RrIowa_0912 or RrIowa_1449 or RrIowa_0280 or RrIowa_0282 or RrIowa_0418 or RrIowa_0419 or RrIowa_0826. KEGG R07618.
- dihydrolipoylprotein + 2-methylbutanoyl-CoA <-> CoA + [Dihydrolipoyllysine-residue (2-methylpropanoyl)transferase] S-(2-methylbutanoyl)dihydrolipoyllysine in the intracellular. (S)-2-methylbutanoyl-CoA:enzyme N6-(dihydrolipoyl)lysine S-(2-methylbutanoyl)transferase (EC 2.3.1.168), encoded by RrIowa_0912 or RrIowa_1449. KEGG R03174.
- H(+) + NADH(2-) + NH4(+) + 4-methyl-2-oxopentanoate <-> L-leucine zwitterion + H2O + NAD(+) in the intracellular. L-leucine:NAD+ oxidoreductase (deaminating) (EC 1.4.1.9), encoded by RrIowa_0708. KEGG R01088.
- 4-methyl-2-oxopentanoate + L-glutamate <-> L-leucine zwitterion + 2-oxoglutarate in the intracellular. L-Leucine:2-oxoglutarate aminotransferase (EC 2.6.1.42, 2.6.1.6, 2.6.1.67), encoded by RrIowa_0708. KEGG R01090.
- 3-methyl-2-oxobutanoate + L-glutamate <-> L-valine zwitterion + 2-oxoglutarate in the intracellular. L-Valine:2-oxoglutarate aminotransferase (EC 2.6.1.42, 2.6.1.6), encoded by RrIowa_0708. KEGG R01214.
- H(+) + NADH(2-) + NH4(+) + 3-methyl-2-oxobutanoate <-> L-valine zwitterion + H2O + NAD(+) in the intracellular. L-Valine:NAD+ oxidoreductase(deaminating) (EC 1.4.1.23, 1.4.1.9), encoded by RrIowa_0708. KEGG R01434.

Genes: RrIowa_0912, RrIowa_1449, RrIowa_0280, RrIowa_0282, RrIowa_0418, RrIowa_0419, RrIowa_0826, RrIowa_1076, RrIowa_1077, RrIowa_0708, RrIowa_1135, RrIowa_1136